Path2Models BMID000000141817: Glycerophospholipid metabolism
Organism: Orientia tsutsugamushi (strain Ikeda)
10 reactions and 8 genes.
The model assigns no subsystems; reactions are grouped by the KEGG pathway of their KEGG reaction, so a group may be only a fragment of its pathway. Arrows are two-way because the pipeline did not curate directions.

1. CDP-diacylglycerol:L-serine 3-phosphatidyltransferase, EC 2.7.8.8
   H(+) + CMP + 3-sn-phosphatidyl-L-serine <=> a CDP-diacylglycerol + L-serine  (intracellular)
   Genes: OTT_1344

2. CTP:phosphatidate cytidyltransferase, EC 2.7.7.41
   H(+) + diphosphate(3-) + a CDP-diacylglycerol <=> H(+) + a 1,2-diacylglycerol-3-phosphate + CTP(3-)  (intracellular)
   Genes: OTT_1390

3. acyl-CoA:1-acyl-sn-glycerol-3-phosphate 2-O-acyltransferase, EC 2.3.1.51
   a 1,2-diacylglycerol-3-phosphate + CoA <=> 1-acyl-sn-glycerol 3-phosphate + acyl-CoA  (intracellular)
   Genes: OTT_1802

4. CDP-diacylglycerol:sn-glycerol-3-phosphate 3-phosphatidyltransferase, EC 2.7.8.5
   H(+) + CMP + 3-(3-sn-phosphatidyl)-sn-glycerol 1-phosphate <=> a CDP-diacylglycerol + sn-glycerol 3-phosphate(2-)  (intracellular)
   Genes: OTT_1764

5. sn-Glycerol-3-phosphate:NAD+ 2-oxidoreductase, EC 1.1.1.261, 1.1.1.8, 1.1.1.94
   H(+) + NADH(2-) + glycerone phosphate <=> sn-glycerol 3-phosphate(2-) + NAD(+)  (intracellular)
   Genes: OTT_1001

6. sn-Glycerol-3-phosphate:NADP+ 2-oxidoreductase, EC 1.1.1.261, 1.1.1.94
   H(+) + NADPH + glycerone phosphate <=> NADP(+) + sn-glycerol 3-phosphate(2-)  (intracellular)
   Genes: OTT_1001

7. Phosphatidylglycerophosphate phosphohydrolase, EC 3.1.3.27
   H2O + 3-(3-sn-phosphatidyl)-sn-glycerol 1-phosphate <=> sn-glycerol 3-phosphate(2-) + phosphate  (intracellular)
   Genes: OTT_1074

8. L-1-phosphatidylethanolamine:L-serine phosphatidyltransferase, EC 2.7.8.29
   ethanolamine + 3-sn-phosphatidyl-L-serine <=> sn-glycero-3-phosphoethanolamine zwitterion + L-serine  (intracellular)
   Genes: OTT_1343

9. Phsophatidyl-L-serine carboxy-lyase, EC 4.1.1.65
   H(+) + 3-sn-phosphatidyl-L-serine <=> CO(2) + sn-glycero-3-phosphoethanolamine zwitterion  (intracellular)
   Genes: OTT_1343

10. 2-Acyl-sn-glycero-3-phosphoethanolamine O-acyltransferase, EC 2.3.1.40
   2-acyl-sn-glycero-3-phosphoethanolamine + acyl-[acyl-carrier protein] <=> sn-glycero-3-phosphoethanolamine zwitterion + holo-[acyl-carrier protein]  (intracellular)
   Genes: OTT_1948